(4Z,7Z,10Z,13Z,16Z)-docosapentaenoate biosynthesis (6-desaturase) in an organism or community that the file does not name
Subsystem of B_wexlerae (DriesClose/Validation-PaRMMoSaHN), a genome-scale metabolic model of an organism or community that the file does not name. It holds 5 reactions and 1 gene.

- H+ + O2 + strcoa → H2O2 + (2E)-Octadecenoyl-CoA in the cytosol. acyl-CoA oxidase (octadecanoyl-CoA), peroxisomal (EC 1.3.3.6), encoded by KMAKEL_15255.
- O2 + Palmitoyl-CoA → H2O2 + (2E)-Hexadecenoyl-CoA in the cytosol. acyl-CoA oxidase (hexadecanoyl-CoA), peroxisomal (EC 1.3.3.6), encoded by KMAKEL_15255.
- O2 + Myristoyl-CoA → H2O2 + (2E)-Tetradecenoyl-CoA in the cytosol. acyl-CoA oxidase (EC 1.3.3.6), encoded by KMAKEL_15255.
- O2 + Lauroyl-CoA → H2O2 + (2E)-Dodecenoyl-CoA in the cytosol. acyl-CoA oxidase (dodecanoyl-CoA), peroxisomal (EC 1.3.3.6), encoded by KMAKEL_15255.
- O2 + Decanoyl-CoA → H2O2 + (2E)-Decenoyl-CoA in the cytosol. acyl-CoA oxidase (decanoyl-CoA), peroxisomal (EC 1.3.3.6), encoded by KMAKEL_15255.